Arginine Biosynthesis in Shigella flexneri 2a str. 2457T
Subsystem of Shigella_flexneri_2a_str._2457T_SEED_model (yw595/SEED), a genome-scale metabolic model of Shigella flexneri 2a str. 2457T. It holds 8 reactions and 8 genes.

reaction | equation | compartment | EC | gene rule | PMID
N2-Acetyl-L-ornithine:2-oxoglutarate aminotransferase | 2-Oxoglutarate + N-Acetylornithine <=> L-Glutamate + 2-Acetamido-5-oxopentanoate | cytosol | 2.6.1.11 | peg.3784 | -
Acetyl-CoA:L-glutamate N-acetyltransferase | Acetyl-CoA + L-Glutamate => CoA + H+ + N-Acetyl-L-glutamate | cytosol | 2.3.1.1 | peg.2589 | -
ATP:N-acetyl-L-glutamate 5-phosphotransferase | ATP + H+ + N-Acetyl-L-glutamate <=> ADP + n-acetylglutamyl-phosphate | cytosol | 2.7.2.8 | peg.3183 | -
N-Acetyl-L-glutamate-5-semialdehyde:NADP+ 5-oxidoreductase | NADPH + n-acetylglutamyl-phosphate => NADP + Phosphate + 2-Acetamido-5-oxopentanoate | cytosol | 1.2.1.38 | peg.3184 | -
N2-Acetyl-L-ornithine amidohydrolase | H2O + N-Acetylornithine <=> Acetate + Ornithine | cytosol | 3.5.1.16 | peg.3185 | -
Carbamoyl-phosphate:L-ornithine carbamoyltransferase | Ornithine + Carbamoylphosphate => Phosphate + 2 H+ + Citrulline | cytosol | 2.1.3.3 | peg.3887 | -
L-Citrulline:L-aspartate ligase (AMP-forming) | ATP + L-Aspartate + Citrulline <=> PPi + AMP + L-Argininosuccinate | cytosol | 6.3.4.5 | peg.2940 | -
N-(L-Argininosuccinate) arginie-lyase | L-Argininosuccinate <=> L-Arginine + Fumarate | cytosol | 4.3.2.1 | peg.3182 | -